A KEGG organism pathway
Organism: Brevundimonas sp. LM2 (Prokaryotes > Bacteria > Alphaproteobacteria > Brevundimonas)
Projected from a reference pathway through KEGG orthologs, so not all of it need apply to this organism.

## Reactions
* Phenol => 4-Hydroxybenzoate. 4-Hydroxybenzoate <=> Phenol + CO2 (R01238, EC 4.1.1.61). Catalysed by flavin prenyltransferase: BZG35_13385.
* Benzamide => Benzoate. Benzamide + H2O <=> Benzoate + Ammonia (R05590, EC 3.5.1.4). Catalysed by amidase: BZG35_11980.

Name of this pathway: Aminobenzoate degradation - Brevundimonas sp. LM2
KEGG pathway brl00627
Class: Metabolism > Xenobiotics biodegradation and metabolism
